A KEGG organism pathway
Organism: Lactiplantibacillus plantarum subsp. plantarum P-8 (Prokaryotes > Bacteria > Bacilli > Lactiplantibacillus)
Projected from a reference pathway through KEGG orthologs, so not all of it need apply to this organism.

Reactions:
* 1-Acyl-sn-glycerol 3-phosphate => Phosphatidate. Phosphatidate + CoA <=> 1-Acyl-sn-glycerol 3-phosphate + Acyl-CoA (R02241, EC 2.3.1.51). Catalysed by 1-acyl-sn-glycerol-3-phosphate acyltransferase: LBP_cg1619.
* Glycerol => sn-Glycerol 3-phosphate. ATP + Glycerol <=> ADP + sn-Glycerol 3-phosphate (R00847, EC 2.7.1.30). Catalysed by glycerol kinase: LBP_cg0326, LBP_cg0631.
* Acyl phosphate + sn-Glycerol 3-phosphate => 1-Acyl-sn-glycerol 3-phosphate. Acyl phosphate + sn-Glycerol 3-phosphate <=> 1-Acyl-sn-glycerol 3-phosphate + Orthophosphate (R12241, EC 2.3.1.275). Catalysed by acyl phosphate:glycerol-3-phosphate acyltransferase: LBP_cg1431.
* 1,2-Diacyl-sn-glycerol => Phosphatidate. ATP + 1,2-Diacyl-sn-glycerol <=> ADP + Phosphatidate (R02240, EC 2.7.1.107). Catalysed by diacylglycerol kinase (ATP): LBP_cg0912.
* 1,2-Diacyl-sn-glycerol => 3-D-Glucosyl-1,2-diacylglycerol. UDP-glucose + 1,2-Diacyl-sn-glycerol <=> UDP + 3-D-Glucosyl-1,2-diacylglycerol (R02689, EC 2.4.1.336). Catalysed by 1,2-diacylglycerol 3-beta-glucosyltransferase: LBP_cg1420.
* Diglucosyldiacylglycerol => Glycerophosphoglycoglycerolipid. Phosphatidylglycerol + Diglucosyldiacylglycerol <=> 1,2-Diacyl-sn-glycerol + Glycerophosphoglycoglycerolipid (R05081, EC 2.7.8.20). Catalysed by lipoteichoic acid synthase: LBP_cg0981, LBP_cg2125.
* Digalactosyl-diacylglycerol => 1,2-Diacyl-3-beta-D-galactosyl-sn-glycerol. Digalactosyl-diacylglycerol + H2O <=> 1,2-Diacyl-3-beta-D-galactosyl-sn-glycerol + D-Galactose (R04470, EC 3.2.1.22). Catalysed by alpha-galactosidase: LBP_cg0159, LBP_cg2832, LBP_p2g003.
* 1,2-Diacyl-sn-glycerol => 1,2-Diacyl-3-alpha-D-glucosyl-sn-glycerol. UDP-glucose + 1,2-Diacyl-sn-glycerol <=> UDP + 1,2-Diacyl-3-alpha-D-glucosyl-sn-glycerol (R10850, EC 2.4.1.337). Catalysed by 1,2-diacylglycerol 3-alpha-glucosyltransferase: LBP_cg0975.
* alpha-Kojibiosyldiacylglycerol => Glycerophosphoglycoglycerolipid. Phosphatidylglycerol + alpha-Kojibiosyldiacylglycerol <=> 1,2-Diacyl-sn-glycerol + Glycerophosphoglycoglycerolipid (R10849, EC 2.7.8.20). Catalysed by lipoteichoic acid synthase: LBP_cg0981, LBP_cg2125.
* Glycerone => Glycerone phosphate. Phosphoenolpyruvate + Glycerone <=> Pyruvate + Glycerone phosphate (R01012, EC 2.7.1.121). Catalysed by phosphoenolpyruvate---glycerone phosphotransferase subunit DhaK: LBP_cg0140, LBP_p4g014; phosphoenolpyruvate---glycerone phosphotransferase subunit DhaL: LBP_cg0141, LBP_p4g013; phosphoenolpyruvate---glycerone phosphotransferase subunit DhaM: LBP_cg0142, LBP_p4g012.
* D-Glycerate => 2-Phospho-D-glycerate. D-Glycerate + ATP <=> 2-Phospho-D-glycerate + ADP (R08572, EC 2.7.1.165). Catalysed by glycerate 2-kinase: LBP_cg2665.
* 3-Hydroxypropanal => Propane-1,3-diol. Propane-1,3-diol + NAD+ <=> 3-Hydroxypropanal + NADH + H+ (R03119, EC 1.1.1.202). Catalysed by 1,3-propanediol dehydrogenase: LBP_cg2496.
* Acyl-[acyl-carrier protein] => Acyl phosphate. Acyl-[acyl-carrier protein] + Orthophosphate <=> Acyl phosphate + Acyl-carrier protein (R12240, EC 2.3.1.274). Catalysed by phosphate acyltransferase: LBP_cg1244.

The pathway described above: Glycerolipid metabolism - Lactiplantibacillus plantarum subsp. plantarum P-8
KEGG pathway lpr00561
Class: Metabolism > Lipid metabolism
